Energy Metabolism in Ruminococcus flavefaciens XPD3002
Subsystem of EMBL GEMs Ruminococcus flavefaciens XPD3002, a genome-scale metabolic model of Ruminococcus flavefaciens XPD3002. It holds 5 reactions and 3 genes.
The model file names no subsystems; reactions are grouped by the subsystem or pathway that their identifiers have in BiGG, VMH, KEGG or MetaCyc, so a group may be only a fragment of its pathway.

1. Quinon:iron(III) oxidoreductase (FERIRDe)
   2 Fe3+ [extracellular space] + Ubiquinol [cytosol] -> 2 Fe2+ [extracellular space] + 2 H+ [extracellular space] + Ubiquinone [cytosol]

2. NADH dehydrogenase (NADHDH)
   3 H+ [cytosol] + NADH [cytosol] + Ubiquinone [cytosol] -> NAD+ [cytosol] + 2 H+ [extracellular space] + Ubiquinol [cytosol]
   Genes: WP_075423229.1 or WP_075423230.1 or WP_075423260.1

3. Ferredoxin NADH linked hydrogenase (HYDFDN)
   3 H+ + NADH + Ferredoxin (reduced form 4:2) -> 2 H2 + NAD+ + Ferredoxin (oxidized form 4:2)  (cytosol)
   Genes: WP_075423229.1 and WP_075423230.1 and WP_075423260.1

4. Ferredoxin NADPH linked hydrogenase (HYDFDN2r)
   2 H2 + NADP+ + Ferredoxin (oxidized form 4:2) <-> 3 H+ + NADPH + Ferredoxin (reduced form 4:2)  (cytosol)
   Genes: WP_075423229.1 and WP_075423230.1 and WP_075423260.1

5. NAD:FAD oxidoreductase (NADFADOR)
   FADH2 + 2 NAD+ + Ferredoxin (reduced form 4:2) <-> FAD + 2 NADH + Ferredoxin (oxidized form 4:2)  (cytosol)

Genes: WP_075423229.1, WP_075423230.1, WP_075423260.1